# Peroxisome - Ralstonia pseudosolanacearum RS 476
KEGG pathway rpu04146
Organism: Ralstonia pseudosolanacearum RS 476 (Prokaryotes > Bacteria > Betaproteobacteria > Ralstonia)
The steps and any description are KEGG's general ones. This genome's genes are matched to them by orthology.
Only part of this genome's gene assignments is listed here.
Class: Cellular Processes > Transport and catabolism

Peroxisomes are essential organelles that play a key role in redox signalling and lipid homeostasis. They contribute to many crucial metabolic processes such as fatty acid oxidation, biosynthesis of ether lipids and free radical detoxification. The biogenesis of peroxisomes starts with the early peroxins PEX3, PEX16 and PEX19 and proceeds via several steps. The import of membrane proteins into peroxisomes needs PEX19 for recognition, targeting and insertion via docking at PEX3. Matrix proteins in the cytosol are recognized by peroxisomal targeting signals (PTS) and transported to the docking complex at the peroxisomal membrane. Peroxisomes' deficiencies lead to severe and often fatal inherited peroxisomal disorders (PD). PDs are usually classified in two groups. The first group is disorders of peroxisome biogenesis which include Zellweger syndrome, and the second group is single peroxisomal enzyme deficiencies.

Genes
* CDC45_12675: isocitrate dehydrogenase (NADP(+)) [K00031; EC 1.1.1.42]
* CDC45_18650: phytanoyl-CoA dioxygenase [K00477; EC 1.14.11.18]
* CDC45_01345: hydroxymethylglutaryl-CoA lyase [K01640; EC 4.1.3.4]
* CDC45_07080: CoA transferase [K01796; EC 5.1.99.4]
* CDC45_00330: AMP-dependent synthetase [K01897; EC 6.2.1.3]
* CDC45_14545: long-chain-fatty-acid--CoA ligase [K01897; EC 6.2.1.3]
* CDC45_25580: catalase [K03781; EC 1.11.1.6]
* CDC45_12855: superoxide dismutase [Fe] [K04564; EC 1.15.1.1]
* CDC45_12065: superoxide dismutase [K04565; EC 1.15.1.1]
